Exchange and demand reactions in Fusobacterium animalis
Subsystem of 76859.52 (emmamglass/PATHGENN), a genome-scale metabolic model of Fusobacterium animalis. It holds 54 reactions.

Boundary reactions, extracellular, both ways: K+; Cl-; L-Tryptophan; Co2+; D-Fructose; Trithionate; D-Ribose; Choline; Nitrate; Adenosine; Pyridoxol; L-Methionine; Phosphate; BIOT; Mn2+; Citrulline; Fe2+; PAN; Citrate; Mg; Ca2+; Riboflavin; L-Glutamate; Folate; L-Tyrosine; L-Leucine; L-Histidine; Na+; Oxaloacetate; Thiamin; Tetrathionate; L-Proline; L-Phenylalanine; L-Valine; Nicotinamide; L-Cysteine; H2O; H+; Nitrite; Menaquinol 8; Sulfite; methymenaquinol 7; L-Alanine; L-Arginine; L-Asparagine; L-Aspartate; L-Glutamine; Glycine; L-Isoleucine; L-Lysine; L-Serine; L-Threonine; D-Glucose.

Boundary reactions, cytosol, leaves the system: Biomass.